Fructose and mannose metabolism in Lactococcus lactis subsp. lactis (strain CV56)
Subsystem of Path2Models BMID000000142706, a genome-scale metabolic model of Lactococcus lactis subsp. lactis (strain CV56). It holds 16 reactions and 15 genes.
The model assigns no subsystems; reactions are grouped by the KEGG pathway of their KEGG reaction, so a group may be only a fragment of its pathway. Arrows are two-way because the pipeline did not curate directions.

1. D-fructose-1,6-bisphosphate D-glyceraldehyde-3-phosphate-lyase (glycerone-phosphate-forming) (MNXR2184_i), EC 4.1.2.13
   D-fructofuranose 1,6-bisphosphate(4-) <-> D-glyceraldehyde 3-phosphate + glycerone phosphate  (intracellular)
   Genes: CVCAS_1908
   KEGG R01068, R01070

2. D-glyceraldehyde-3-phosphate aldose-ketose-isomerase (MNXR5115_i), EC 5.3.1.1
   glycerone phosphate <-> D-glyceraldehyde 3-phosphate  (intracellular)
   Genes: CVCAS_1105
   KEGG R01015

3. D-Fructose 1-phosphate D-glyceraldehyde-3-phosphate-lyase (MNXR2185_i), EC 4.1.2.13
   D-glyceraldehyde + glycerone phosphate <-> D-fructofuranose 1-phosphate(2-)  (intracellular)
   Genes: CVCAS_1908
   KEGG R02568

4. Protein-N(pai)-phosphohistidine:sugar N(pai)-phosphotransferase (MNXR59461_i), EC 2.7.1.69
   2 H(+) + Protein histidine + D-fructofuranose 1-phosphate(2-) <-> beta-D-fructofuranose + Protein N(pi)-phospho-L-histidine  (intracellular)
   Genes: CVCAS_0925
   KEGG R03232

5. Protein-N(pai)-phosphohistidine:sugar N(pai)-phosphotransferase (MNXR35750_i), EC 2.7.1.69
   2 H(+) + Protein histidine + D-sorbitol-6-phosphate <-> D-mannitol + Protein N(pi)-phospho-L-histidine  (intracellular)
   Genes: CVCAS_0023 or CVCAS_0025
   KEGG R02704

6. Protein-N(pai)-phosphohistidine:sugar N(pai)-phosphotransferase (MNXR15097_i), EC 2.7.1.69
   2 H(+) + D-mannopyranose 6-phosphate(2-) + Protein histidine <-> D-mannopyranose + Protein N(pi)-phospho-L-histidine  (intracellular)
   Genes: CVCAS_1616 or CVCAS_1617 or CVCAS_1618
   KEGG R02630

7. ATP:D-mannose 6-phosphotransferase (MNXR2949_i), EC 2.7.1.1, 2.7.1.7
   H(+) + D-mannopyranose 6-phosphate(2-) + ADP <-> D-mannopyranose + ATP  (intracellular)
   Genes: CVCAS_1616 or CVCAS_1617 or CVCAS_1618
   KEGG R01326

8. ATP:D-fructose 6-phosphotransferase (MNXR35952_i), EC 2.7.1.1, 2.7.1.4
   H(+) + ADP + beta-D-fructofuranose 6-phosphate(2-) <-> beta-D-fructofuranose + ATP  (intracellular)
   Genes: CVCAS_1393
   KEGG R00760, R00867

9. ATP:D-fructose 1-phosphotransferase (MNXR20480_i), EC 2.7.1.3
   H(+) + ADP + D-fructofuranose 1-phosphate(2-) <-> beta-D-fructofuranose + ATP  (intracellular)
   Genes: CVCAS_0925
   KEGG R00866

10. ATP:D-fructose-1-phosphate 6-phosphotransferase (MNXR2301_i), EC 2.7.1.56
   H(+) + D-fructofuranose 1,6-bisphosphate(4-) + ADP <-> ATP + D-fructofuranose 1-phosphate(2-)  (intracellular)
   Genes: CVCAS_0924
   KEGG R02071

11. ATP:D-fructose-6-phosphate 1-phosphotransferase (MNXR39694_i), EC 2.7.1.11
   H(+) + D-fructofuranose 1,6-bisphosphate(4-) + ADP <-> ATP + beta-D-fructofuranose 6-phosphate(2-)  (intracellular)
   Genes: CVCAS_1301 or CVCAS_0238
   KEGG R00756, R04779

12. D-Fructose-1,6-bisphosphate 1-phosphohydrolase (MNXR39683_i), EC 3.1.3.11
   H2O + D-fructofuranose 1,6-bisphosphate(4-) <-> beta-D-fructofuranose 6-phosphate(2-) + phosphate  (intracellular)
   Genes: CVCAS_0238 or CVCAS_1301
   KEGG R00762, R04780

13. D-Mannitol-1-phosphate:NAD+ 5-oxidoreductase (MNXR35749_i), EC 1.1.1.140, 1.1.1.17
   H(+) + NADH(2-) + beta-D-fructofuranose 6-phosphate(2-) <-> NAD(+) + D-sorbitol-6-phosphate  (intracellular)
   Genes: CVCAS_0026
   KEGG R00758, R02703

14. D-mannose-6-phosphate aldose-ketose-isomerase (MNXR35641_i), EC 5.3.1.8
   beta-D-fructofuranose 6-phosphate(2-) <-> D-mannopyranose 6-phosphate(2-)  (intracellular)
   Genes: CVCAS_0732
   KEGG R00772, R01819

15. diphosphate:D-fructose-6-phosphate 1-phosphotransferase (MNXR39690_i), EC 2.7.1.90
   H(+) + D-fructofuranose 1,6-bisphosphate(4-) + phosphate <-> diphosphate(3-) + beta-D-fructofuranose 6-phosphate(2-)  (intracellular)
   Genes: CVCAS_0238 or CVCAS_1301
   KEGG R00764, R02073

16. L-Rhamnose ketol-isomerase (MNXR4630_i), EC 5.3.1.14
   L-rhamnulose <-> L-rhamnopyranose  (intracellular)
   Genes: CVCAS_2145
   KEGG R02437